Pathway: Ether lipid metabolism - Pseudomonas aeruginosa PAO1-VE13
KEGG pathway paev00565
Organism: Pseudomonas aeruginosa PAO1-VE13 (Prokaryotes > Bacteria > other Gammaproteobacteria > Pseudomonas)
Derived from the reference map by orthology, which does not show that the pathway is active here.
Class: Metabolism > Lipid metabolism

Reactions
* O-1-Alk-1-enyl-2-acyl-sn-glycero-3-phosphoethanolamine => 1-Alkenyl-2-acylglycerol. O-1-Alk-1-enyl-2-acyl-sn-glycero-3-phosphoethanolamine + H2O <=> 1-Alkenyl-2-acylglycerol + Ethanolamine phosphate (R07381, EC 3.1.4.3). Catalysed by phospholipase C: N297_3438.
* Acylglycerone phosphate => O-Alkylglycerone phosphate. Acylglycerone phosphate + Long-chain alcohol <=> O-Alkylglycerone phosphate + Long-chain acid anion (R04311, EC 2.5.1.26). Catalysed by alkyldihydroxyacetonephosphate synthase: N297_3132.
